Organism: Rattus norvegicus
Category: Metabolic
Propagated by homology from PW019284

Description:
A triglyceride (TG, triacylglycerol, TAG, or triacylglyceride) is an ester derived from glycerol and three fatty acids. Triglycerides are the main constituents of body fat in humans and other animals, as well as vegetable fat. They are also present in the blood to enable the bidirectional transference of adipose fat and blood glucose from the liver, and are a major component of human skin oils. (Wikipedia) De novo biosynthesis of triglycerides is also known as the phosphatidic acid pathway, and it is mainly associated with the liver and adipose tissue. All membrane-localized enzymes are coloured dark green in the image. First, dihydroxyacetone phosphate (or glycerone phosphate) from glycolysis is used by the cytosolic enzyme glycerol-3-phosphate dehydrogenase [NAD(+)] to synthesize sn-glycerol 3-phosphate. Second, the mitochondrial outer membrane enzyme glycerol-3-phosphate acyltransferase esterifies an acyl-group to the sn-1 position of sn-glycerol 3-phosphate to form 1-acyl-sn-glycerol 3-phosphate (lysophosphatidic acid or LPA). The next three steps are localized to the endoplasmic reticulum membrane. The enzyme 1-acyl-sn-glycerol-3-phosphate acyltransferase converts LPA into phosphatidic acid (1,2-diacyl-sn-glycerol 3-phosphate) by esterifying an acyl-group to the sn-2 position of the glycerol backbone. Next, magnesium-dependent phosphatidate phosphatase catalyzes the conversion of phosphatidic acid into diacylglycerol. Last, the enzyme diacylglycerol O-acyltransferase synthesizes triacylglycerol from diacylglycerol and a fatty acyl-CoA.

Proteins:
Glycerol-3-phosphate dehydrogenase [NAD(+)], cytoplasmic (Gpd1, Q5I0F4)

Metabolites:
Arachidonyl-CoA; Coenzyme A; DG(18:0/14:1(9Z)/0:0); Dihydroxyacetone phosphate; Glycerol 3-phosphate; Hydrogen Ion; LysoPA(18:0/0:0); Myristoleoyl-CoA; NAD; NADH; PA(18:0/14:1(9Z)); Phosphate; Stearoyl-CoA; TG(18:0/14:1(9Z)/20:4(5Z,8Z,11Z,14Z)); Water

Reactions among these elements:
1. Dihydroxyacetone phosphate + NADH => Glycerol 3-phosphate + NAD; catalysed by Glycerol-3-phosphate dehydrogenase [NAD(+)], cytoplasmic
2. Stearoyl-CoA + Glycerol 3-phosphate => Coenzyme A + LysoPA(18:0/0:0); catalysed by Glycerol-3-phosphate acyltransferase (Gpat2), glycerol-3-phosphate acyltransferase
3. LysoPA(18:0/0:0) + Myristoleoyl-CoA => Coenzyme A + PA(18:0/14:1(9Z)); catalysed by 1-Acyl-sn-glycerol-3-phosphate acyltransferase
4. PA(18:0/14:1(9Z)) + Water => DG(18:0/14:1(9Z)/0:0) + Phosphate; catalysed by Phosphatidate phosphatase
5. DG(18:0/14:1(9Z)/0:0) + Arachidonyl-CoA => TG(18:0/14:1(9Z)/20:4(5Z,8Z,11Z,14Z)) + Coenzyme A; catalysed by Diacylglycerol O-acyltransferase

Pathway: De Novo Triacylglycerol Biosynthesis TG(18:0/14:1(9Z)/20:4(5Z,8Z,11Z,14Z)) (PW170248)